Reactions with no subsystem in Saccharomyces cerevisiae S288C (part 116 of 132)
Subsystem of modelSCE_Insulin (edkerk/pcSecYeastSpecies), a genome-scale metabolic model of Saccharomyces cerevisiae S288C. It holds 21258 reactions and 874 genes.

19477. YGR261C Misfolding (YGR261C_misfold_c)
   YGR261C_folding → YGR261C_misfolding  (cytoplasm)

19478. YGR261C Misfolding (YGR261C_degradation_misfolding_c)
   YGR261C_misfolding → YGR261C_subunit  (cytoplasm)

19479. r_YGR261C_subunit_degradation
   1051 H2O + 1051 ATP + YGR261C_subunit → 1051 H+ + 1051 phosphate + 52 L-glutamate + 18 L-methionine + 48 L-alanine + 28 L-glutamine + 1051 ADP + 54 L-aspartate + 23 L-glycine + 35 L-arginine + 44 L-asparagine + 94 L-serine + 12 L-cysteine + 15 L-histidine + 59 L-isoleucine + 29 L-proline + 40 L-threonine + 6 L-tryptophan + 34 L-tyrosine + 89 L-leucine + 55 L-lysine + 29 L-phenylalanine + 46 L-valine  (cytoplasm)

19480. YGR284C_Post_translation_PSTA_sec_RAC_complex
   YGR284C_peptide → YGR284C_translocate_1  (cytoplasm)

19481. YGR284C_Post_translation_PSTA_sec_Ssa1_Ydj1_Snl1_complex
   H2O + ATP + YGR284C_translocate_1 → H+ + phosphate + ADP + YGR284C_translocate_2  (cytoplasm)

19482. YGR284C_Post_translation_PSTA_sec_SEC61SEC63C_complex
   YGR284C_translocate_2 → YGR284C_translocate_3  (cytoplasm)

19483. YGR285C folding into c (YGR285C_folding_c)
   YGR285C_peptide → YGR285C_folding  (cytoplasm)

19484. YGR285C Misfolding (YGR285C_misfold_c)
   YGR285C_folding → YGR285C_misfolding  (cytoplasm)

19485. YGR285C Misfolding (YGR285C_degradation_misfolding_c)
   YGR285C_misfolding → YGR285C_subunit  (cytoplasm)

19486. r_YGR285C_subunit_degradation
   562 H2O + 562 ATP + YGR285C_subunit → 562 H+ + 562 phosphate + 42 L-glutamate + 4 L-methionine + 56 L-alanine + 10 L-glutamine + 562 ADP + 38 L-aspartate + 13 L-glycine + 26 L-arginine + 14 L-asparagine + 30 L-serine + L-cysteine + 7 L-histidine + 14 L-isoleucine + 15 L-proline + 22 L-threonine + 6 L-tryptophan + 9 L-tyrosine + 25 L-leucine + 56 L-lysine + 22 L-phenylalanine + 24 L-valine  (cytoplasm)

19487. YHR064C folding into c (YHR064C_folding_c)
   YHR064C_peptide → YHR064C_folding  (cytoplasm)

19488. YHR064C Misfolding (YHR064C_misfold_c)
   YHR064C_folding → YHR064C_misfolding  (cytoplasm)

19489. YHR064C Misfolding (YHR064C_degradation_misfolding_c)
   YHR064C_misfolding → YHR064C_subunit  (cytoplasm)

19490. r_YHR064C_subunit_degradation
   699 H2O + 699 ATP + YHR064C_subunit → 699 H+ + 699 phosphate + 44 L-glutamate + 4 L-methionine + 57 L-alanine + 15 L-glutamine + 699 ADP + 34 L-aspartate + 36 L-glycine + 16 L-arginine + 33 L-asparagine + 36 L-serine + 2 L-cysteine + 9 L-histidine + 37 L-isoleucine + 24 L-proline + 27 L-threonine + L-tryptophan + 12 L-tyrosine + 51 L-leucine + 39 L-lysine + 22 L-phenylalanine + 40 L-valine  (cytoplasm)

19491. YHR108W_Post_translation_PSTA_sec_RAC_complex
   YHR108W_peptide → YHR108W_translocate_1  (cytoplasm)

19492. YHR108W_Post_translation_PSTA_sec_Ssa1_Ydj1_Snl1_complex
   H2O + ATP + YHR108W_translocate_1 → H+ + phosphate + ADP + YHR108W_translocate_2  (cytoplasm)

19493. YHR108W_Post_translation_PSTA_sec_SEC61SEC63C_complex
   YHR108W_translocate_2 → YHR108W_translocate_3  (cytoplasm)

19494. YHR188C signal peptide recognition (YHR188C_co_translation_TC_sec_SRPC_complex)
   YHR188C_peptide → YHR188C_translocate_1  (cytoplasm)

19495. YHR188C signal peptide recognition (YHR188C_co_translation_TC_sec_SRC_complex)
   YHR188C_translocate_1 → YHR188C_translocate_2  (cytoplasm)

19496. Biding of YHR188C-SRPC-SRC to the translocator SEC61C SRCPC and SRC dissociation (YHR188C_co_translation_TC_sec_SEC61C_complex)
   2 H2O + 2 GTP + YHR188C_translocate_2 → H+ + 2 phosphate + 2 GDP + YHR188C_translocate_3  (cytoplasm)

19497. Biding of YHR188C-SRPC-SRC to the translocator SEC61C alternative SRCPC and SRC dissociation (YHR188C_co_translation_TC_sec_SSH1C_complex)
   2 H2O + 2 GTP + YHR188C_translocate_2 → H+ + 2 phosphate + 2 GDP + YHR188C_translocate_3  (cytoplasm)

19498. YHR204W signal peptide recognition (YHR204W_co_translation_TC_sec_SRPC_complex)
   YHR204W_peptide → YHR204W_translocate_1  (cytoplasm)

19499. YHR204W signal peptide recognition (YHR204W_co_translation_TC_sec_SRC_complex)
   YHR204W_translocate_1 → YHR204W_translocate_2  (cytoplasm)

19500. Biding of YHR204W-SRPC-SRC to the translocator SEC61C SRCPC and SRC dissociation (YHR204W_co_translation_TC_sec_SEC61C_complex)
   2 H2O + 2 GTP + YHR204W_translocate_2 → H+ + 2 phosphate + 2 GDP + YHR204W_translocate_3  (cytoplasm)

19501. Biding of YHR204W-SRPC-SRC to the translocator SEC61C alternative SRCPC and SRC dissociation (YHR204W_co_translation_TC_sec_SSH1C_complex)
   2 H2O + 2 GTP + YHR204W_translocate_2 → H+ + 2 phosphate + 2 GDP + YHR204W_translocate_3  (cytoplasm)

19502. YHR204W_ERNG_NG_OSTC_complex ER N-glycosylation (YHR204W_ERNG_NG_sec_OSTC_complex)
   4 Glucose(3)Mannose(9)GlucoseNAc(2)-PP-dolichol + YHR204W → 4 dolichyl phosphate + YHR204W_G3M9  (endoplasmic reticulum)

19503. YHR204W_ERNG_FLI_NG_Cwh41p_complex ER Glycan trimming I (YHR204W_ERNG_FLI_NG_sec_Cwh41p_complex)
   4 H2O + YHR204W_G3M9 → 4 D-glucose + YHR204W_G2M9  (endoplasmic reticulum)

19504. YHR204W_ERNG_FLII_NG_Rot2p_complex ER Glycan trimming II (YHR204W_ERNG_FLII_NG_sec_Rot2p_complex)
   4 H2O + YHR204W_G2M9 → 4 D-glucose + YHR204W_G1M9  (endoplasmic reticulum)

19505. YHR204W_ERNG_FLIII_NG_Rot2p_complex ER Glycan trimming III (YHR204W_ERNG_FLIII_NG_sec_Rot2p_complex)
   4 H2O + YHR204W_G1M9 → 4 D-glucose + YHR204W_M9  (endoplasmic reticulum)

19506. YHR204W_ERNG_FLIV_NG_Mns1p_complex ER demanosylation I (YHR204W_ERNG_FLIV_NG_sec_Mns1p_complex)
   4 H2O + YHR204W_M9 → 4 D-mannose + YHR204W_M8  (endoplasmic reticulum)

19507. YHR204W_M8_s_COPII_normal_ERGL1A_sec_Sec12p_Sar1p_Sec23p_Sec24p_Erv29p_Bet1p_Bos1p_complex Pre budding complex forming for soluble proteins (YHR204W_COPII_normal_ERGL1A_sec_Sec12p_Sar1p_Sec23p_Sec24p_Erv29p_Bet1p_Bos1p_complex)
   H2O + GTP + YHR204W_M8 → H+ + phosphate + GDP + YHR204W_M8_COP_coated  (endoplasmic reticulum)

19508. YHR204W M9 ERAD misfold sec Kar2p complex (YHR204W_misfold_ERAD_sec_Kar2p_complex)
   20 H2O + 20 ATP + YHR204W_M9 → 20 H+ + 20 phosphate + 20 ADP + YHR204W_M9_misf  (endoplasmic reticulum)

19509. YHR204W M9 ERAD2B (YHR204W_ERAD2B)
   YHR204W_M9_misf → YHR204W_M9_misf_G1  (endoplasmic reticulum)

19510. YHR204W_M9_ER demanosylation_s_ERAD3A_sec_Mns1p_complex (YHR204W_ERAD3A_sec_Mns1p_complex)
   4 H2O + YHR204W_M9_misf_G1 → 4 D-mannose + YHR204W_M9_misf_G2  (endoplasmic reticulum)

19511. YHR204W_M9_ERNG_FL_NG_Htm1p_Pdi1P complex ER demanosylation (YHR204W_ERAD4A_sec_Mnl1p_Pdi1p_complex)
   4 H2O + YHR204W_M9_misf_G2 → 4 D-mannose + YHR204W_M9_misf_G3  (endoplasmic reticulum)

19512. YHR204W M9 GPImisfoldII (YHR204W_ERAD5B)
   YHR204W_M9_misf_G3 → YHR204W_M9_misf_G4  (endoplasmic reticulum)

19513. YHR204W_M9_Survaliancecplx formation of misfoled protein_Yos9p_Hrd3p_Hrd1p_Usa1p_Der1p (YHR204W_ERADL_sec_Cue1p_Ubc6p_Ubc7p_Yos9p_Hrd1p_Hrd3p_Der1p_Usa1p_complex)
   YHR204W_M9_misf_G4 → YHR204W_M9_misf_G5  (endoplasmic reticulum)

19514. YHR204W M9 cycle accumulation (YHR204W_cycle_accumulation)
   YHR204W_M9_misf → YHR204W_M9_misf2  (endoplasmic reticulum)

19515. YHR204W M9 cycle accumulation sec acc kar2p complex (YHR204W_cycle_accumulation_sec_acc_Kar2p_complex)
   200 H2O + 200 ATP + YHR204W_M9_misf2 → 200 H+ + 200 phosphate + 200 ADP + YHR204W_M9_misfolding_acc  (endoplasmic reticulum)

19516. YIL004C_Post_translation_PSTA_sec_RAC_complex
   YIL004C_peptide → YIL004C_translocate_1  (cytoplasm)

19517. YIL004C_Post_translation_PSTA_sec_Ssa1_Ydj1_Snl1_complex
   H2O + ATP + YIL004C_translocate_1 → H+ + phosphate + ADP + YIL004C_translocate_2  (cytoplasm)

19518. YIL004C_Post_translation_PSTA_sec_SEC61SEC63C_complex
   YIL004C_translocate_2 → YIL004C_translocate_3  (cytoplasm)

19519. YIL016W signal peptide recognition (YIL016W_co_translation_TC_sec_SRPC_complex)
   YIL016W_peptide → YIL016W_translocate_1  (cytoplasm)

19520. YIL016W signal peptide recognition (YIL016W_co_translation_TC_sec_SRC_complex)
   YIL016W_translocate_1 → YIL016W_translocate_2  (cytoplasm)

19521. Biding of YIL016W-SRPC-SRC to the translocator SEC61C SRCPC and SRC dissociation (YIL016W_co_translation_TC_sec_SEC61C_complex)
   2 H2O + 2 GTP + YIL016W_translocate_2 → H+ + 2 phosphate + 2 GDP + YIL016W_translocate_3  (cytoplasm)

19522. Biding of YIL016W-SRPC-SRC to the translocator SEC61C alternative SRCPC and SRC dissociation (YIL016W_co_translation_TC_sec_SSH1C_complex)
   2 H2O + 2 GTP + YIL016W_translocate_2 → H+ + 2 phosphate + 2 GDP + YIL016W_translocate_3  (cytoplasm)

19523. YIL030C_Post_translation_PSTA_sec_RAC_complex
   YIL030C_peptide → YIL030C_translocate_1  (cytoplasm)

19524. YIL030C_Post_translation_PSTA_sec_Ssa1_Ydj1_Snl1_complex
   H2O + ATP + YIL030C_translocate_1 → H+ + phosphate + ADP + YIL030C_translocate_2  (cytoplasm)

19525. YIL030C_Post_translation_PSTA_sec_SEC61SEC63C_complex
   YIL030C_translocate_2 → YIL030C_translocate_3  (cytoplasm)

19526. YIL039W signal peptide recognition (YIL039W_co_translation_TC_sec_SRPC_complex)
   YIL039W_peptide → YIL039W_translocate_1  (cytoplasm)

19527. YIL039W signal peptide recognition (YIL039W_co_translation_TC_sec_SRC_complex)
   YIL039W_translocate_1 → YIL039W_translocate_2  (cytoplasm)

19528. Biding of YIL039W-SRPC-SRC to the translocator SEC61C SRCPC and SRC dissociation (YIL039W_co_translation_TC_sec_SEC61C_complex)
   2 H2O + 2 GTP + YIL039W_translocate_2 → H+ + 2 phosphate + 2 GDP + YIL039W_translocate_3  (cytoplasm)

19529. Biding of YIL039W-SRPC-SRC to the translocator SEC61C alternative SRCPC and SRC dissociation (YIL039W_co_translation_TC_sec_SSH1C_complex)
   2 H2O + 2 GTP + YIL039W_translocate_2 → H+ + 2 phosphate + 2 GDP + YIL039W_translocate_3  (cytoplasm)

19530. YIL039W_ERNG_NG_OSTC_complex ER N-glycosylation (YIL039W_ERNG_NG_sec_OSTC_complex)
   5 Glucose(3)Mannose(9)GlucoseNAc(2)-PP-dolichol + YIL039W → 5 dolichyl phosphate + YIL039W_G3M9  (endoplasmic reticulum)

19531. YIL039W_ERNG_FLI_NG_Cwh41p_complex ER Glycan trimming I (YIL039W_ERNG_FLI_NG_sec_Cwh41p_complex)
   5 H2O + YIL039W_G3M9 → 5 D-glucose + YIL039W_G2M9  (endoplasmic reticulum)

19532. YIL039W_ERNG_FLII_NG_Rot2p_complex ER Glycan trimming II (YIL039W_ERNG_FLII_NG_sec_Rot2p_complex)
   5 H2O + YIL039W_G2M9 → 5 D-glucose + YIL039W_G1M9  (endoplasmic reticulum)

19533. YIL039W_ERNG_FLIII_NG_Rot2p_complex ER Glycan trimming III (YIL039W_ERNG_FLIII_NG_sec_Rot2p_complex)
   5 H2O + YIL039W_G1M9 → 5 D-glucose + YIL039W_M9  (endoplasmic reticulum)

19534. YIL039W_ERNG_FLIV_NG_Mns1p_complex ER demanosylation I (YIL039W_ERNG_FLIV_NG_sec_Mns1p_complex)
   5 H2O + YIL039W_M9 → 5 D-mannose + YIL039W_M8  (endoplasmic reticulum)

19535. YIL039W_M8_COPII_TransM_ERGL1B_sec_Sec12p_Sar1p_Sec23p_Sec24p_Bet1p_Bos1p_complex Pre budding complex forming for soluble proteins (YIL039W_COPII_TransM_ERGL1B_sec_Sec12p_Sar1p_Sec23p_Sec24p_Bet1p_Bos1p_complex)
   H2O + GTP + YIL039W_M8 → H+ + phosphate + GDP + YIL039W_M8_COP_coated  (endoplasmic reticulum)

19536. YIL039W M9 ERAD misfold sec Kar2p complex (YIL039W_misfold_ERAD_sec_Kar2p_complex)
   12 H2O + 12 ATP + YIL039W_M9 → 12 H+ + 12 phosphate + 12 ADP + YIL039W_M9_misf  (endoplasmic reticulum)

19537. YIL039W M9 ERAD2B (YIL039W_ERAD2B)
   YIL039W_M9_misf → YIL039W_M9_misf_G1  (endoplasmic reticulum)

19538. YIL039W_M9_ER demanosylation_s_ERAD3A_sec_Mns1p_complex (YIL039W_ERAD3A_sec_Mns1p_complex)
   5 H2O + YIL039W_M9_misf_G1 → 5 D-mannose + YIL039W_M9_misf_G2  (endoplasmic reticulum)

19539. YIL039W_M9_ERNG_FL_NG_Htm1p_Pdi1P complex ER demanosylation (YIL039W_ERAD4A_sec_Mnl1p_Pdi1p_complex)
   5 H2O + YIL039W_M9_misf_G2 → 5 D-mannose + YIL039W_M9_misf_G3  (endoplasmic reticulum)

19540. YIL039W M9 GPImisfoldII (YIL039W_ERAD5B)
   YIL039W_M9_misf_G3 → YIL039W_M9_misf_G4  (endoplasmic reticulum)

19541. YIL039W M9 sec Cue1p Ubc6p Ubc7p Hrd1p Hrd3p Der1p complex (YIL039W_ERADM_sec_Cue1p_Ubc6p_Ubc7p_Hrd1p_Hrd3p_Der1p_complex)
   YIL039W_M9_misf_G4 → YIL039W_M9_misf_G5  (endoplasmic reticulum)

19542. YIL039W M9 ERADM2 sec Cue1p Ubc6p Ubc7p Doa10p complex (YIL039W_ERADM2_sec_Cue1p_Ubc6p_Ubc7p_Doa10p_complex)
   YIL039W_M9_misf_G4 → YIL039W_M9_misf_G5  (endoplasmic reticulum)

19543. YIL039W M9 cycle accumulation (YIL039W_cycle_accumulation)
   YIL039W_M9_misf → YIL039W_M9_misf2  (endoplasmic reticulum)

19544. YIL039W M9 cycle accumulation sec acc kar2p complex (YIL039W_cycle_accumulation_sec_acc_Kar2p_complex)
   120 H2O + 120 ATP + YIL039W_M9_misf2 → 120 H+ + 120 phosphate + 120 ADP + YIL039W_M9_misfolding_acc  (endoplasmic reticulum)

19545. YIL068C folding into c (YIL068C_folding_c)
   YIL068C_peptide → YIL068C_folding  (cytoplasm)

19546. YIL068C Misfolding (YIL068C_misfold_c)
   YIL068C_folding → YIL068C_misfolding  (cytoplasm)

19547. YIL068C Misfolding (YIL068C_degradation_misfolding_c)
   YIL068C_misfolding → YIL068C_subunit  (cytoplasm)

19548. r_YIL068C_subunit_degradation
   1046 H2O + 1046 ATP + YIL068C_subunit → 1046 H+ + 1046 phosphate + 76 L-glutamate + 22 L-methionine + 35 L-alanine + 36 L-glutamine + 1046 ADP + 56 L-aspartate + 30 L-glycine + 32 L-arginine + 39 L-asparagine + 52 L-serine + 9 L-cysteine + 12 L-histidine + 68 L-isoleucine + 18 L-proline + 42 L-threonine + 7 L-tryptophan + 30 L-tyrosine + 83 L-leucine + 68 L-lysine + 42 L-phenylalanine + 49 L-valine  (cytoplasm)

19549. YIL076W_Post_translation_PSTA_sec_RAC_complex
   YIL076W_peptide → YIL076W_translocate_1  (cytoplasm)

19550. YIL076W_Post_translation_PSTA_sec_Ssa1_Ydj1_Snl1_complex
   H2O + ATP + YIL076W_translocate_1 → H+ + phosphate + ADP + YIL076W_translocate_2  (cytoplasm)

19551. YIL076W_Post_translation_PSTA_sec_SEC61SEC63C_complex
   YIL076W_translocate_2 → YIL076W_translocate_3  (cytoplasm)

19552. YIL109C folding into c (YIL109C_folding_c)
   YIL109C_peptide → YIL109C_folding  (cytoplasm)

19553. YIL109C Misfolding (YIL109C_misfold_c)
   YIL109C_folding → YIL109C_misfolding  (cytoplasm)

19554. YIL109C Misfolding (YIL109C_degradation_misfolding_c)
   YIL109C_misfolding → YIL109C_subunit  (cytoplasm)

19555. r_YIL109C_subunit_degradation
   1203 H2O + 1203 ATP + YIL109C_subunit → 1203 H+ + 1203 phosphate + 41 L-glutamate + 38 L-methionine + 66 L-alanine + 58 L-glutamine + 1203 ADP + 52 L-aspartate + 41 L-glycine + 46 L-arginine + 56 L-asparagine + 74 L-serine + 14 L-cysteine + 18 L-histidine + 57 L-isoleucine + 69 L-proline + 44 L-threonine + 3 L-tryptophan + 34 L-tyrosine + 93 L-leucine + 34 L-lysine + 35 L-phenylalanine + 54 L-valine  (cytoplasm)

19556. YIR022W signal peptide recognition (YIR022W_co_translation_TC_sec_SRPC_complex)
   YIR022W_peptide → YIR022W_translocate_1  (cytoplasm)

19557. YIR022W signal peptide recognition (YIR022W_co_translation_TC_sec_SRC_complex)
   YIR022W_translocate_1 → YIR022W_translocate_2  (cytoplasm)

19558. Biding of YIR022W-SRPC-SRC to the translocator SEC61C SRCPC and SRC dissociation (YIR022W_co_translation_TC_sec_SEC61C_complex)
   2 H2O + 2 GTP + YIR022W_translocate_2 → H+ + 2 phosphate + 2 GDP + YIR022W_translocate_3  (cytoplasm)

19559. Biding of YIR022W-SRPC-SRC to the translocator SEC61C alternative SRCPC and SRC dissociation (YIR022W_co_translation_TC_sec_SSH1C_complex)
   2 H2O + 2 GTP + YIR022W_translocate_2 → H+ + 2 phosphate + 2 GDP + YIR022W_translocate_3  (cytoplasm)

19560. YIR022W_ERNG_NG_OSTC_complex ER N-glycosylation (YIR022W_ERNG_NG_sec_OSTC_complex)
   Glucose(3)Mannose(9)GlucoseNAc(2)-PP-dolichol + YIR022W → dolichyl phosphate + YIR022W_G3M9  (endoplasmic reticulum)

19561. YIR022W_ERNG_FLI_NG_Cwh41p_complex ER Glycan trimming I (YIR022W_ERNG_FLI_NG_sec_Cwh41p_complex)
   H2O + YIR022W_G3M9 → D-glucose + YIR022W_G2M9  (endoplasmic reticulum)

19562. YIR022W_ERNG_FLII_NG_Rot2p_complex ER Glycan trimming II (YIR022W_ERNG_FLII_NG_sec_Rot2p_complex)
   H2O + YIR022W_G2M9 → D-glucose + YIR022W_G1M9  (endoplasmic reticulum)

19563. YIR022W_ERNG_FLIII_NG_Rot2p_complex ER Glycan trimming III (YIR022W_ERNG_FLIII_NG_sec_Rot2p_complex)
   H2O + YIR022W_G1M9 → D-glucose + YIR022W_M9  (endoplasmic reticulum)

19564. YIR022W_ERNG_FLIV_NG_Mns1p_complex ER demanosylation I (YIR022W_ERNG_FLIV_NG_sec_Mns1p_complex)
   H2O + YIR022W_M9 → D-mannose + YIR022W_M8  (endoplasmic reticulum)

19565. YIR022W_M8_COPII_TransM_ERGL1B_sec_Sec12p_Sar1p_Sec23p_Sec24p_Bet1p_Bos1p_complex Pre budding complex forming for soluble proteins (YIR022W_COPII_TransM_ERGL1B_sec_Sec12p_Sar1p_Sec23p_Sec24p_Bet1p_Bos1p_complex)
   H2O + GTP + YIR022W_M8 → H+ + phosphate + GDP + YIR022W_M8_COP_coated  (endoplasmic reticulum)

19566. YIR022W M9 ERAD misfold sec Kar2p complex (YIR022W_misfold_ERAD_sec_Kar2p_complex)
   4 H2O + 4 ATP + YIR022W_M9 → 4 H+ + 4 phosphate + 4 ADP + YIR022W_M9_misf  (endoplasmic reticulum)

19567. YIR022W M9 ERAD2B (YIR022W_ERAD2B)
   YIR022W_M9_misf → YIR022W_M9_misf_G1  (endoplasmic reticulum)

19568. YIR022W_M9_ER demanosylation_s_ERAD3A_sec_Mns1p_complex (YIR022W_ERAD3A_sec_Mns1p_complex)
   H2O + YIR022W_M9_misf_G1 → D-mannose + YIR022W_M9_misf_G2  (endoplasmic reticulum)

19569. YIR022W_M9_ERNG_FL_NG_Htm1p_Pdi1P complex ER demanosylation (YIR022W_ERAD4A_sec_Mnl1p_Pdi1p_complex)
   H2O + YIR022W_M9_misf_G2 → D-mannose + YIR022W_M9_misf_G3  (endoplasmic reticulum)

19570. YIR022W M9 GPImisfoldII (YIR022W_ERAD5B)
   YIR022W_M9_misf_G3 → YIR022W_M9_misf_G4  (endoplasmic reticulum)

19571. YIR022W M9 sec Cue1p Ubc6p Ubc7p Hrd1p Hrd3p Der1p complex (YIR022W_ERADM_sec_Cue1p_Ubc6p_Ubc7p_Hrd1p_Hrd3p_Der1p_complex)
   YIR022W_M9_misf_G4 → YIR022W_M9_misf_G5  (endoplasmic reticulum)

19572. YIR022W M9 ERADM2 sec Cue1p Ubc6p Ubc7p Doa10p complex (YIR022W_ERADM2_sec_Cue1p_Ubc6p_Ubc7p_Doa10p_complex)
   YIR022W_M9_misf_G4 → YIR022W_M9_misf_G5  (endoplasmic reticulum)

19573. YIR022W M9 cycle accumulation (YIR022W_cycle_accumulation)
   YIR022W_M9_misf → YIR022W_M9_misf2  (endoplasmic reticulum)

19574. YIR022W M9 cycle accumulation sec acc kar2p complex (YIR022W_cycle_accumulation_sec_acc_Kar2p_complex)
   40 H2O + 40 ATP + YIR022W_M9_misf2 → 40 H+ + 40 phosphate + 40 ADP + YIR022W_M9_misfolding_acc  (endoplasmic reticulum)

19575. YJL002C signal peptide recognition (YJL002C_co_translation_TC_sec_SRPC_complex)
   YJL002C_peptide → YJL002C_translocate_1  (cytoplasm)

19576. YJL002C signal peptide recognition (YJL002C_co_translation_TC_sec_SRC_complex)
   YJL002C_translocate_1 → YJL002C_translocate_2  (cytoplasm)

19577. Biding of YJL002C-SRPC-SRC to the translocator SEC61C SRCPC and SRC dissociation (YJL002C_co_translation_TC_sec_SEC61C_complex)
   2 H2O + 2 GTP + YJL002C_translocate_2 → H+ + 2 phosphate + 2 GDP + YJL002C_translocate_3  (cytoplasm)

19578. Biding of YJL002C-SRPC-SRC to the translocator SEC61C alternative SRCPC and SRC dissociation (YJL002C_co_translation_TC_sec_SSH1C_complex)
   2 H2O + 2 GTP + YJL002C_translocate_2 → H+ + 2 phosphate + 2 GDP + YJL002C_translocate_3  (cytoplasm)

19579. YJL002C_ERNG_NG_OSTC_complex ER N-glycosylation (YJL002C_ERNG_NG_sec_OSTC_complex)
   5 Glucose(3)Mannose(9)GlucoseNAc(2)-PP-dolichol + YJL002C → 5 dolichyl phosphate + YJL002C_G3M9  (endoplasmic reticulum)

19580. YJL002C_ERNG_FLI_NG_Cwh41p_complex ER Glycan trimming I (YJL002C_ERNG_FLI_NG_sec_Cwh41p_complex)
   5 H2O + YJL002C_G3M9 → 5 D-glucose + YJL002C_G2M9  (endoplasmic reticulum)

19581. YJL002C_ERNG_FLII_NG_Rot2p_complex ER Glycan trimming II (YJL002C_ERNG_FLII_NG_sec_Rot2p_complex)
   5 H2O + YJL002C_G2M9 → 5 D-glucose + YJL002C_G1M9  (endoplasmic reticulum)

19582. YJL002C_ERNG_FLIII_NG_Rot2p_complex ER Glycan trimming III (YJL002C_ERNG_FLIII_NG_sec_Rot2p_complex)
   5 H2O + YJL002C_G1M9 → 5 D-glucose + YJL002C_M9  (endoplasmic reticulum)

19583. YJL002C_ERNG_FLIV_NG_Mns1p_complex ER demanosylation I (YJL002C_ERNG_FLIV_NG_sec_Mns1p_complex)
   5 H2O + YJL002C_M9 → 5 D-mannose + YJL002C_M8  (endoplasmic reticulum)

19584. YJL002C_M8_COPII_TransM_ERGL1B_sec_Sec12p_Sar1p_Sec23p_Sec24p_Bet1p_Bos1p_complex Pre budding complex forming for soluble proteins (YJL002C_COPII_TransM_ERGL1B_sec_Sec12p_Sar1p_Sec23p_Sec24p_Bet1p_Bos1p_complex)
   H2O + GTP + YJL002C_M8 → H+ + phosphate + GDP + YJL002C_M8_COP_coated  (endoplasmic reticulum)

19585. YJL002C M9 ERAD misfold sec Kar2p complex (YJL002C_misfold_ERAD_sec_Kar2p_complex)
   12 H2O + 12 ATP + YJL002C_M9 → 12 H+ + 12 phosphate + 12 ADP + YJL002C_M9_misf  (endoplasmic reticulum)

19586. YJL002C M9 ERAD2B (YJL002C_ERAD2B)
   YJL002C_M9_misf → YJL002C_M9_misf_G1  (endoplasmic reticulum)

19587. YJL002C_M9_ER demanosylation_s_ERAD3A_sec_Mns1p_complex (YJL002C_ERAD3A_sec_Mns1p_complex)
   5 H2O + YJL002C_M9_misf_G1 → 5 D-mannose + YJL002C_M9_misf_G2  (endoplasmic reticulum)

19588. YJL002C_M9_ERNG_FL_NG_Htm1p_Pdi1P complex ER demanosylation (YJL002C_ERAD4A_sec_Mnl1p_Pdi1p_complex)
   5 H2O + YJL002C_M9_misf_G2 → 5 D-mannose + YJL002C_M9_misf_G3  (endoplasmic reticulum)

19589. YJL002C M9 GPImisfoldII (YJL002C_ERAD5B)
   YJL002C_M9_misf_G3 → YJL002C_M9_misf_G4  (endoplasmic reticulum)

19590. YJL002C M9 sec Cue1p Ubc6p Ubc7p Hrd1p Hrd3p Der1p complex (YJL002C_ERADM_sec_Cue1p_Ubc6p_Ubc7p_Hrd1p_Hrd3p_Der1p_complex)
   YJL002C_M9_misf_G4 → YJL002C_M9_misf_G5  (endoplasmic reticulum)

19591. YJL002C M9 ERADM2 sec Cue1p Ubc6p Ubc7p Doa10p complex (YJL002C_ERADM2_sec_Cue1p_Ubc6p_Ubc7p_Doa10p_complex)
   YJL002C_M9_misf_G4 → YJL002C_M9_misf_G5  (endoplasmic reticulum)

19592. YJL002C M9 cycle accumulation (YJL002C_cycle_accumulation)
   YJL002C_M9_misf → YJL002C_M9_misf2  (endoplasmic reticulum)

19593. YJL002C M9 cycle accumulation sec acc kar2p complex (YJL002C_cycle_accumulation_sec_acc_Kar2p_complex)
   120 H2O + 120 ATP + YJL002C_M9_misf2 → 120 H+ + 120 phosphate + 120 ADP + YJL002C_M9_misfolding_acc  (endoplasmic reticulum)

19594. YJL024C folding into c (YJL024C_folding_c)
   YJL024C_peptide → YJL024C_folding  (cytoplasm)

19595. YJL024C Misfolding (YJL024C_misfold_c)
   YJL024C_folding → YJL024C_misfolding  (cytoplasm)

19596. YJL024C Misfolding (YJL024C_degradation_misfolding_c)
   YJL024C_misfolding → YJL024C_subunit  (cytoplasm)

19597. r_YJL024C_subunit_degradation
   252 H2O + 252 ATP + YJL024C_subunit → 252 H+ + 252 phosphate + 16 L-glutamate + 3 L-methionine + 11 L-alanine + 14 L-glutamine + 252 ADP + 11 L-aspartate + 8 L-glycine + 5 L-arginine + 14 L-asparagine + 14 L-serine + 2 L-cysteine + L-histidine + 14 L-isoleucine + 5 L-proline + 12 L-threonine + 2 L-tryptophan + 5 L-tyrosine + 23 L-leucine + 8 L-lysine + 12 L-phenylalanine + 15 L-valine  (cytoplasm)

19598. YJL034W signal peptide recognition (YJL034W_co_translation_TC_sec_SRPC_complex)
   YJL034W_peptide → YJL034W_translocate_1  (cytoplasm)

19599. YJL034W signal peptide recognition (YJL034W_co_translation_TC_sec_SRC_complex)
   YJL034W_translocate_1 → YJL034W_translocate_2  (cytoplasm)

19600. Biding of YJL034W-SRPC-SRC to the translocator SEC61C SRCPC and SRC dissociation (YJL034W_co_translation_TC_sec_SEC61C_complex)
   2 H2O + 2 GTP + YJL034W_translocate_2 → H+ + 2 phosphate + 2 GDP + YJL034W_translocate_3  (cytoplasm)

19601. Biding of YJL034W-SRPC-SRC to the translocator SEC61C alternative SRCPC and SRC dissociation (YJL034W_co_translation_TC_sec_SSH1C_complex)
   2 H2O + 2 GTP + YJL034W_translocate_2 → H+ + 2 phosphate + 2 GDP + YJL034W_translocate_3  (cytoplasm)

19602. YJL085W folding into c (YJL085W_folding_c)
   YJL085W_peptide → YJL085W_folding  (cytoplasm)

19603. YJL085W Misfolding (YJL085W_misfold_c)
   YJL085W_folding → YJL085W_misfolding  (cytoplasm)

19604. YJL085W Misfolding (YJL085W_degradation_misfolding_c)
   YJL085W_misfolding → YJL085W_subunit  (cytoplasm)

19605. r_YJL085W_subunit_degradation
   809 H2O + 809 ATP + YJL085W_subunit → 809 H+ + 809 phosphate + 48 L-glutamate + 15 L-methionine + 31 L-alanine + 32 L-glutamine + 809 ADP + 32 L-aspartate + 22 L-glycine + 25 L-arginine + 43 L-asparagine + 59 L-serine + 5 L-cysteine + 9 L-histidine + 46 L-isoleucine + 19 L-proline + 29 L-threonine + 4 L-tryptophan + 22 L-tyrosine + 71 L-leucine + 55 L-lysine + 26 L-phenylalanine + 31 L-valine  (cytoplasm)

19606. YJL183W signal peptide recognition (YJL183W_co_translation_TC_sec_SRPC_complex)
   YJL183W_peptide → YJL183W_translocate_1  (cytoplasm)

19607. YJL183W signal peptide recognition (YJL183W_co_translation_TC_sec_SRC_complex)
   YJL183W_translocate_1 → YJL183W_translocate_2  (cytoplasm)

19608. Biding of YJL183W-SRPC-SRC to the translocator SEC61C SRCPC and SRC dissociation (YJL183W_co_translation_TC_sec_SEC61C_complex)
   2 H2O + 2 GTP + YJL183W_translocate_2 → H+ + 2 phosphate + 2 GDP + YJL183W_translocate_3  (cytoplasm)

19609. Biding of YJL183W-SRPC-SRC to the translocator SEC61C alternative SRCPC and SRC dissociation (YJL183W_co_translation_TC_sec_SSH1C_complex)
   2 H2O + 2 GTP + YJL183W_translocate_2 → H+ + 2 phosphate + 2 GDP + YJL183W_translocate_3  (cytoplasm)

19610. YJL186W signal peptide recognition (YJL186W_co_translation_TC_sec_SRPC_complex)
   YJL186W_peptide → YJL186W_translocate_1  (cytoplasm)

19611. YJL186W signal peptide recognition (YJL186W_co_translation_TC_sec_SRC_complex)
   YJL186W_translocate_1 → YJL186W_translocate_2  (cytoplasm)

19612. Biding of YJL186W-SRPC-SRC to the translocator SEC61C SRCPC and SRC dissociation (YJL186W_co_translation_TC_sec_SEC61C_complex)
   2 H2O + 2 GTP + YJL186W_translocate_2 → H+ + 2 phosphate + 2 GDP + YJL186W_translocate_3  (cytoplasm)

19613. Biding of YJL186W-SRPC-SRC to the translocator SEC61C alternative SRCPC and SRC dissociation (YJL186W_co_translation_TC_sec_SSH1C_complex)
   2 H2O + 2 GTP + YJL186W_translocate_2 → H+ + 2 phosphate + 2 GDP + YJL186W_translocate_3  (cytoplasm)

19614. YJL186W_ERNG_NG_OSTC_complex ER N-glycosylation (YJL186W_ERNG_NG_sec_OSTC_complex)
   4 Glucose(3)Mannose(9)GlucoseNAc(2)-PP-dolichol + YJL186W → 4 dolichyl phosphate + YJL186W_G3M9  (endoplasmic reticulum)

19615. YJL186W_ERNG_FLI_NG_Cwh41p_complex ER Glycan trimming I (YJL186W_ERNG_FLI_NG_sec_Cwh41p_complex)
   4 H2O + YJL186W_G3M9 → 4 D-glucose + YJL186W_G2M9  (endoplasmic reticulum)

19616. YJL186W_ERNG_FLII_NG_Rot2p_complex ER Glycan trimming II (YJL186W_ERNG_FLII_NG_sec_Rot2p_complex)
   4 H2O + YJL186W_G2M9 → 4 D-glucose + YJL186W_G1M9  (endoplasmic reticulum)

19617. YJL186W_ERNG_FLIII_NG_Rot2p_complex ER Glycan trimming III (YJL186W_ERNG_FLIII_NG_sec_Rot2p_complex)
   4 H2O + YJL186W_G1M9 → 4 D-glucose + YJL186W_M9  (endoplasmic reticulum)

19618. YJL186W_ERNG_FLIV_NG_Mns1p_complex ER demanosylation I (YJL186W_ERNG_FLIV_NG_sec_Mns1p_complex)
   4 H2O + YJL186W_M9 → 4 D-mannose + YJL186W_M8  (endoplasmic reticulum)

19619. YJL186W_M8_s_COPII_normal_ERGL1A_sec_Sec12p_Sar1p_Sec23p_Sec24p_Erv29p_Bet1p_Bos1p_complex Pre budding complex forming for soluble proteins (YJL186W_COPII_normal_ERGL1A_sec_Sec12p_Sar1p_Sec23p_Sec24p_Erv29p_Bet1p_Bos1p_complex)
   H2O + GTP + YJL186W_M8 → H+ + phosphate + GDP + YJL186W_M8_COP_coated  (endoplasmic reticulum)

19620. YJL186W M9 ERAD misfold sec Kar2p complex (YJL186W_misfold_ERAD_sec_Kar2p_complex)
   15 H2O + 15 ATP + YJL186W_M9 → 15 H+ + 15 phosphate + 15 ADP + YJL186W_M9_misf  (endoplasmic reticulum)

19621. YJL186W M9 ERAD2B (YJL186W_ERAD2B)
   YJL186W_M9_misf → YJL186W_M9_misf_G1  (endoplasmic reticulum)

19622. YJL186W_M9_ER demanosylation_s_ERAD3A_sec_Mns1p_complex (YJL186W_ERAD3A_sec_Mns1p_complex)
   4 H2O + YJL186W_M9_misf_G1 → 4 D-mannose + YJL186W_M9_misf_G2  (endoplasmic reticulum)

19623. YJL186W_M9_ERNG_FL_NG_Htm1p_Pdi1P complex ER demanosylation (YJL186W_ERAD4A_sec_Mnl1p_Pdi1p_complex)
   4 H2O + YJL186W_M9_misf_G2 → 4 D-mannose + YJL186W_M9_misf_G3  (endoplasmic reticulum)

19624. YJL186W M9 GPImisfoldII (YJL186W_ERAD5B)
   YJL186W_M9_misf_G3 → YJL186W_M9_misf_G4  (endoplasmic reticulum)

19625. YJL186W_M9_Survaliancecplx formation of misfoled protein_Yos9p_Hrd3p_Hrd1p_Usa1p_Der1p (YJL186W_ERADL_sec_Cue1p_Ubc6p_Ubc7p_Yos9p_Hrd1p_Hrd3p_Der1p_Usa1p_complex)
   YJL186W_M9_misf_G4 → YJL186W_M9_misf_G5  (endoplasmic reticulum)

19626. YJL186W M9 cycle accumulation (YJL186W_cycle_accumulation)
   YJL186W_M9_misf → YJL186W_M9_misf2  (endoplasmic reticulum)

19627. YJL186W M9 cycle accumulation sec acc kar2p complex (YJL186W_cycle_accumulation_sec_acc_Kar2p_complex)
   150 H2O + 150 ATP + YJL186W_M9_misf2 → 150 H+ + 150 phosphate + 150 ADP + YJL186W_M9_misfolding_acc  (endoplasmic reticulum)

19628. YJR010C_A signal peptide recognition (YJR010C_A_co_translation_TC_sec_SRPC_complex)
   YJR010C_A_peptide → YJR010C_A_translocate_1  (cytoplasm)

19629. YJR010C_A signal peptide recognition (YJR010C_A_co_translation_TC_sec_SRC_complex)
   YJR010C_A_translocate_1 → YJR010C_A_translocate_2  (cytoplasm)

19630. Biding of YJR010C_A-SRPC-SRC to the translocator SEC61C SRCPC and SRC dissociation (YJR010C_A_co_translation_TC_sec_SEC61C_complex)
   2 H2O + 2 GTP + YJR010C_A_translocate_2 → H+ + 2 phosphate + 2 GDP + YJR010C_A_translocate_3  (cytoplasm)

19631. Biding of YJR010C_A-SRPC-SRC to the translocator SEC61C alternative SRCPC and SRC dissociation (YJR010C_A_co_translation_TC_sec_SSH1C_complex)
   2 H2O + 2 GTP + YJR010C_A_translocate_2 → H+ + 2 phosphate + 2 GDP + YJR010C_A_translocate_3  (cytoplasm)

19632. YJR031C folding into c (YJR031C_folding_c)
   YJR031C_peptide → YJR031C_folding  (cytoplasm)

19633. YJR031C Misfolding (YJR031C_misfold_c)
   YJR031C_folding → YJR031C_misfolding  (cytoplasm)

19634. YJR031C Misfolding (YJR031C_degradation_misfolding_c)
   YJR031C_misfolding → YJR031C_subunit  (cytoplasm)

19635. r_YJR031C_subunit_degradation
   1830 H2O + 1830 ATP + YJR031C_subunit → 1830 H+ + 1830 phosphate + 99 L-glutamate + 26 L-methionine + 69 L-alanine + 58 L-glutamine + 1830 ADP + 101 L-aspartate + 45 L-glycine + 49 L-arginine + 82 L-asparagine + 134 L-serine + 16 L-cysteine + 19 L-histidine + 127 L-isoleucine + 45 L-proline + 76 L-threonine + 8 L-tryptophan + 35 L-tyrosine + 175 L-leucine + 92 L-lysine + 73 L-phenylalanine + 80 L-valine  (cytoplasm)

19636. YJR075W signal peptide recognition (YJR075W_co_translation_TC_sec_SRPC_complex)
   YJR075W_peptide → YJR075W_translocate_1  (cytoplasm)

19637. YJR075W signal peptide recognition (YJR075W_co_translation_TC_sec_SRC_complex)
   YJR075W_translocate_1 → YJR075W_translocate_2  (cytoplasm)

19638. Biding of YJR075W-SRPC-SRC to the translocator SEC61C SRCPC and SRC dissociation (YJR075W_co_translation_TC_sec_SEC61C_complex)
   2 H2O + 2 GTP + YJR075W_translocate_2 → H+ + 2 phosphate + 2 GDP + YJR075W_translocate_3  (cytoplasm)

19639. Biding of YJR075W-SRPC-SRC to the translocator SEC61C alternative SRCPC and SRC dissociation (YJR075W_co_translation_TC_sec_SSH1C_complex)
   2 H2O + 2 GTP + YJR075W_translocate_2 → H+ + 2 phosphate + 2 GDP + YJR075W_translocate_3  (cytoplasm)

19640. YJR075W_ERNG_NG_OSTC_complex ER N-glycosylation (YJR075W_ERNG_NG_sec_OSTC_complex)
   Glucose(3)Mannose(9)GlucoseNAc(2)-PP-dolichol + YJR075W → dolichyl phosphate + YJR075W_G3M9  (endoplasmic reticulum)

19641. YJR075W_ERNG_FLI_NG_Cwh41p_complex ER Glycan trimming I (YJR075W_ERNG_FLI_NG_sec_Cwh41p_complex)
   H2O + YJR075W_G3M9 → D-glucose + YJR075W_G2M9  (endoplasmic reticulum)

19642. YJR075W_ERNG_FLII_NG_Rot2p_complex ER Glycan trimming II (YJR075W_ERNG_FLII_NG_sec_Rot2p_complex)
   H2O + YJR075W_G2M9 → D-glucose + YJR075W_G1M9  (endoplasmic reticulum)

19643. YJR075W_ERNG_FLIII_NG_Rot2p_complex ER Glycan trimming III (YJR075W_ERNG_FLIII_NG_sec_Rot2p_complex)
   H2O + YJR075W_G1M9 → D-glucose + YJR075W_M9  (endoplasmic reticulum)

19644. YJR075W_ERNG_FLIV_NG_Mns1p_complex ER demanosylation I (YJR075W_ERNG_FLIV_NG_sec_Mns1p_complex)
   H2O + YJR075W_M9 → D-mannose + YJR075W_M8  (endoplasmic reticulum)

19645. YJR075W_M8_COPII_TransM_ERGL1B_sec_Sec12p_Sar1p_Sec23p_Sec24p_Bet1p_Bos1p_complex Pre budding complex forming for soluble proteins (YJR075W_COPII_TransM_ERGL1B_sec_Sec12p_Sar1p_Sec23p_Sec24p_Bet1p_Bos1p_complex)
   H2O + GTP + YJR075W_M8 → H+ + phosphate + GDP + YJR075W_M8_COP_coated  (endoplasmic reticulum)

19646. YJR075W M9 ERAD misfold sec Kar2p complex (YJR075W_misfold_ERAD_sec_Kar2p_complex)
   10 H2O + 10 ATP + YJR075W_M9 → 10 H+ + 10 phosphate + 10 ADP + YJR075W_M9_misf  (endoplasmic reticulum)

19647. YJR075W M9 ERAD2B (YJR075W_ERAD2B)
   YJR075W_M9_misf → YJR075W_M9_misf_G1  (endoplasmic reticulum)

19648. YJR075W_M9_ER demanosylation_s_ERAD3A_sec_Mns1p_complex (YJR075W_ERAD3A_sec_Mns1p_complex)
   H2O + YJR075W_M9_misf_G1 → D-mannose + YJR075W_M9_misf_G2  (endoplasmic reticulum)

19649. YJR075W_M9_ERNG_FL_NG_Htm1p_Pdi1P complex ER demanosylation (YJR075W_ERAD4A_sec_Mnl1p_Pdi1p_complex)
   H2O + YJR075W_M9_misf_G2 → D-mannose + YJR075W_M9_misf_G3  (endoplasmic reticulum)

19650. YJR075W M9 GPImisfoldII (YJR075W_ERAD5B)
   YJR075W_M9_misf_G3 → YJR075W_M9_misf_G4  (endoplasmic reticulum)

19651. YJR075W_M9_Survaliancecplx formation of misfoled protein_Yos9p_Hrd3p_Hrd1p_Usa1p_Der1p (YJR075W_ERADL_sec_Cue1p_Ubc6p_Ubc7p_Yos9p_Hrd1p_Hrd3p_Der1p_Usa1p_complex)
   YJR075W_M9_misf_G4 → YJR075W_M9_misf_G5  (endoplasmic reticulum)

19652. YJR075W M9 cycle accumulation (YJR075W_cycle_accumulation)
   YJR075W_M9_misf → YJR075W_M9_misf2  (endoplasmic reticulum)

19653. YJR075W M9 cycle accumulation sec acc kar2p complex (YJR075W_cycle_accumulation_sec_acc_Kar2p_complex)
   100 H2O + 100 ATP + YJR075W_M9_misf2 → 100 H+ + 100 phosphate + 100 ADP + YJR075W_M9_misfolding_acc  (endoplasmic reticulum)

19654. YKL073W signal peptide recognition (YKL073W_co_translation_TC_sec_SRPC_complex)
   YKL073W_peptide → YKL073W_translocate_1  (cytoplasm)

19655. YKL073W signal peptide recognition (YKL073W_co_translation_TC_sec_SRC_complex)
   YKL073W_translocate_1 → YKL073W_translocate_2  (cytoplasm)

19656. Biding of YKL073W-SRPC-SRC to the translocator SEC61C SRCPC and SRC dissociation (YKL073W_co_translation_TC_sec_SEC61C_complex)
   2 H2O + 2 GTP + YKL073W_translocate_2 → H+ + 2 phosphate + 2 GDP + YKL073W_translocate_3  (cytoplasm)

19657. Biding of YKL073W-SRPC-SRC to the translocator SEC61C alternative SRCPC and SRC dissociation (YKL073W_co_translation_TC_sec_SSH1C_complex)
   2 H2O + 2 GTP + YKL073W_translocate_2 → H+ + 2 phosphate + 2 GDP + YKL073W_translocate_3  (cytoplasm)

19658. YKL073W_ERNG_NG_OSTC_complex ER N-glycosylation (YKL073W_ERNG_NG_sec_OSTC_complex)
   7 Glucose(3)Mannose(9)GlucoseNAc(2)-PP-dolichol + YKL073W → 7 dolichyl phosphate + YKL073W_G3M9  (endoplasmic reticulum)

19659. YKL073W_ERNG_FLI_NG_Cwh41p_complex ER Glycan trimming I (YKL073W_ERNG_FLI_NG_sec_Cwh41p_complex)
   7 H2O + YKL073W_G3M9 → 7 D-glucose + YKL073W_G2M9  (endoplasmic reticulum)

19660. YKL073W_ERNG_FLII_NG_Rot2p_complex ER Glycan trimming II (YKL073W_ERNG_FLII_NG_sec_Rot2p_complex)
   7 H2O + YKL073W_G2M9 → 7 D-glucose + YKL073W_G1M9  (endoplasmic reticulum)

19661. YKL073W_ERNG_FLIII_NG_Rot2p_complex ER Glycan trimming III (YKL073W_ERNG_FLIII_NG_sec_Rot2p_complex)
   7 H2O + YKL073W_G1M9 → 7 D-glucose + YKL073W_M9  (endoplasmic reticulum)

19662. YKL073W_ERNG_FLIV_NG_Mns1p_complex ER demanosylation I (YKL073W_ERNG_FLIV_NG_sec_Mns1p_complex)
   7 H2O + YKL073W_M9 → 7 D-mannose + YKL073W_M8  (endoplasmic reticulum)

19663. YKL073W_M8_s_COPII_normal_ERGL1A_sec_Sec12p_Sar1p_Sec23p_Sec24p_Erv29p_Bet1p_Bos1p_complex Pre budding complex forming for soluble proteins (YKL073W_COPII_normal_ERGL1A_sec_Sec12p_Sar1p_Sec23p_Sec24p_Erv29p_Bet1p_Bos1p_complex)
   H2O + GTP + YKL073W_M8 → H+ + phosphate + GDP + YKL073W_M8_COP_coated  (endoplasmic reticulum)

19664. YKL073W M9 ERAD misfold sec Kar2p complex (YKL073W_misfold_ERAD_sec_Kar2p_complex)
   22 H2O + 22 ATP + YKL073W_M9 → 22 H+ + 22 phosphate + 22 ADP + YKL073W_M9_misf  (endoplasmic reticulum)

19665. YKL073W M9 ERAD2B (YKL073W_ERAD2B)
   YKL073W_M9_misf → YKL073W_M9_misf_G1  (endoplasmic reticulum)

19666. YKL073W_M9_ER demanosylation_s_ERAD3A_sec_Mns1p_complex (YKL073W_ERAD3A_sec_Mns1p_complex)
   7 H2O + YKL073W_M9_misf_G1 → 7 D-mannose + YKL073W_M9_misf_G2  (endoplasmic reticulum)

19667. YKL073W_M9_ERNG_FL_NG_Htm1p_Pdi1P complex ER demanosylation (YKL073W_ERAD4A_sec_Mnl1p_Pdi1p_complex)
   7 H2O + YKL073W_M9_misf_G2 → 7 D-mannose + YKL073W_M9_misf_G3  (endoplasmic reticulum)

19668. YKL073W M9 GPImisfoldII (YKL073W_ERAD5B)
   YKL073W_M9_misf_G3 → YKL073W_M9_misf_G4  (endoplasmic reticulum)

19669. YKL073W_M9_Survaliancecplx formation of misfoled protein_Yos9p_Hrd3p_Hrd1p_Usa1p_Der1p (YKL073W_ERADL_sec_Cue1p_Ubc6p_Ubc7p_Yos9p_Hrd1p_Hrd3p_Der1p_Usa1p_complex)
   YKL073W_M9_misf_G4 → YKL073W_M9_misf_G5  (endoplasmic reticulum)

19670. YKL073W M9 cycle accumulation (YKL073W_cycle_accumulation)
   YKL073W_M9_misf → YKL073W_M9_misf2  (endoplasmic reticulum)

19671. YKL073W M9 cycle accumulation sec acc kar2p complex (YKL073W_cycle_accumulation_sec_acc_Kar2p_complex)
   220 H2O + 220 ATP + YKL073W_M9_misf2 → 220 H+ + 220 phosphate + 220 ADP + YKL073W_M9_misfolding_acc  (endoplasmic reticulum)

19672. YKL135C_Post_translation_PSTA_sec_RAC_complex
   YKL135C_peptide → YKL135C_translocate_1  (cytoplasm)

19673. YKL135C_Post_translation_PSTA_sec_Ssa1_Ydj1_Snl1_complex
   H2O + ATP + YKL135C_translocate_1 → H+ + phosphate + ADP + YKL135C_translocate_2  (cytoplasm)

19674. YKL135C_Post_translation_PSTA_sec_SEC61SEC63C_complex
   YKL135C_translocate_2 → YKL135C_translocate_3  (cytoplasm)

19675. YKL154W signal peptide recognition (YKL154W_co_translation_TC_sec_SRPC_complex)
   YKL154W_peptide → YKL154W_translocate_1  (cytoplasm)

19676. YKL154W signal peptide recognition (YKL154W_co_translation_TC_sec_SRC_complex)
   YKL154W_translocate_1 → YKL154W_translocate_2  (cytoplasm)

19677. Biding of YKL154W-SRPC-SRC to the translocator SEC61C SRCPC and SRC dissociation (YKL154W_co_translation_TC_sec_SEC61C_complex)
   2 H2O + 2 GTP + YKL154W_translocate_2 → H+ + 2 phosphate + 2 GDP + YKL154W_translocate_3  (cytoplasm)

19678. Biding of YKL154W-SRPC-SRC to the translocator SEC61C alternative SRCPC and SRC dissociation (YKL154W_co_translation_TC_sec_SSH1C_complex)
   2 H2O + 2 GTP + YKL154W_translocate_2 → H+ + 2 phosphate + 2 GDP + YKL154W_translocate_3  (cytoplasm)

19679. YKL210W folding into c (YKL210W_folding_c)
   YKL210W_peptide → YKL210W_folding  (cytoplasm)

19680. YKL210W Misfolding (YKL210W_misfold_c)
   YKL210W_folding → YKL210W_misfolding  (cytoplasm)

19681. YKL210W Misfolding (YKL210W_degradation_misfolding_c)
   YKL210W_misfolding → YKL210W_subunit  (cytoplasm)